Pyruvate metabolism in Lactiplantibacillus plantarum
Subsystem of Lactobacillus plantarum strain RI-512 (Tjmoutinho/Lactobacillus), a genome-scale metabolic model of Lactiplantibacillus plantarum. It holds 9 reactions and 20 genes.
The model file names no subsystems; reactions are grouped by the subsystem or pathway that their identifiers have in BiGG, VMH, KEGG or MetaCyc, so a group may be only a fragment of its pathway.

- 2 Cytochrome c3+ + D-Lactate <-> Pyruvate + 2 H+ + 2 Cytochrome c2+ in the cytosol. (R)-Lactate:ferricytochrome-c 2-oxidoreductase (EC 1.1.2.4), encoded by 1590_._375_._peg_._1084 or 1590_._375_._peg_._1604.
- O2 + Phosphate + Pyruvate + H+ -> CO2 + H2O2 + Acetylphosphate in the cytosol. Pyruvate:oxygen 2-oxidoreductase (phosphorylating) (EC 1.2.3.3), encoded by 1590_._375_._peg_._1584 or 1590_._375_._peg_._1586 or 1590_._375_._peg_._1805 or 1590_._375_._peg_._1807 or 1590_._375_._peg_._2082.
- H2O + ATP + Pyruvate -> Phosphate + AMP + Phosphoenolpyruvate + 3 H+ in the cytosol. ATP:pyruvate,water phosphotransferase (EC 2.7.9.2), encoded by 1590_._375_._peg_._737.
- NAD + D-Lactate <-> NADH + Pyruvate + H+ in the cytosol. (R)-Lactate:NAD+ oxidoreductase (EC 1.1.1.28), encoded by (1590_._375_._peg_._1084 or 1590_._375_._peg_._1604) or (1590_._375_._peg_._1084 or 1590_._375_._peg_._1604).
- 2 Cytochrome c3+ + L-Lactate <-> Pyruvate + 2 H+ + 2 Cytochrome c2+ in the cytosol. (S)-Lactate:ferricytochrome-c 2-oxidoreductase (EC 1.1.2.3), encoded by 1590_._375_._peg_._1186 or 1590_._375_._peg_._1746 or 1590_._375_._peg_._199 or 1590_._375_._peg_._3179 or 1590_._375_._peg_._914.
- Acetyl-CoA + Formate <-> CoA + Pyruvate in the cytosol. Acetyl-CoA:formate C-acetyltransferase (EC 2.3.1.54), encoded by (1590_._375_._peg_._128 or 1590_._375_._peg_._267) or (1590_._375_._peg_._126 or 1590_._375_._peg_._268).
- Oxaloacetate + H+ -> CO2 + Pyruvate in the cytosol. oxaloacetate carboxy-lyase (pyruvate-forming) (EC 1.1.1.38, 1.1.1.40, 4.1.1.112), encoded by 1590_._375_._peg_._869.
- NAD + L-Malate -> NADH + CO2 + Pyruvate in the cytosol. (S)-malate:NAD+ oxidoreductase (decarboxylating) (EC 1.1.1.38, 1.1.1.39), encoded by 1590_._375_._peg_._2721.
- NADP + L-Malate -> NADPH + CO2 + Pyruvate in the cytosol. (S)-Malate:NADP+ oxidoreductase(oxaloacetate-decarboxylating) (EC 1.1.1.40), encoded by 1590_._375_._peg_._1189.

Genes: 1590_._375_._peg_._1584, 1590_._375_._peg_._1586, 1590_._375_._peg_._1805, 1590_._375_._peg_._1807, 1590_._375_._peg_._2082, 1590_._375_._peg_._1084, 1590_._375_._peg_._1604, 1590_._375_._peg_._737, 1590_._375_._peg_._869, 1590_._375_._peg_._1186, 1590_._375_._peg_._1746, 1590_._375_._peg_._199, 1590_._375_._peg_._3179, 1590_._375_._peg_._914, 1590_._375_._peg_._2721, 1590_._375_._peg_._1189, 1590_._375_._peg_._128, 1590_._375_._peg_._267, 1590_._375_._peg_._126, 1590_._375_._peg_._268